# De Novo Triacylglycerol Biosynthesis TG(a-25:0/14:0/15:0) (SMP0107004, PW108045)

Organism: Rattus norvegicus
Category: Metabolic

## Description
A triglyceride (TG, triacylglycerol, TAG, or triacylglyceride) is an ester derived from glycerol and three fatty acids. Triglycerides are the main constituents of body fat in humans and other animals, as well as vegetable fat. They are also present in the blood to enable the bidirectional transference of adipose fat and blood glucose from the liver, and are a major component of human skin oils (Wikipedia). De novo biosynthesis of triglycerides is also known as the phosphatidic acid pathway, and it is mainly associated with the liver and adipose tissue. All membrane-localized enzymes are coloured dark green in the image. First, dihydroxyacetone phosphate (or glycerone phosphate) from glycolysis is used by the cytosolic enzyme glycerol-3-phosphate dehydrogenase [NAD(+)] to synthesize sn-glycerol 3-phosphate. Second, the mitochondrial outer membrane enzyme glycerol-3-phosphate acyltransferase esterifies an acyl-group to the sn-1 position of sn-glycerol 3-phosphate to form 1-acyl-sn-glycerol 3-phosphate (lysophosphatidic acid or LPA). The next three steps are localized to the endoplasmic reticulum membrane. The enzyme 1-acyl-sn-glycerol-3-phosphate acyltransferase converts LPA into phosphatidic acid (1,2-diacyl-sn-glycerol 3-phosphate) by esterifying an acyl-group to the sn-2 position of the glycerol backbone. Next, magnesium-dependent phosphatidate phosphatase catalyzes the conversion of phosphatidic acid into diacylglycerol. Last, the enzyme diacylglycerol O-acyltransferase synthesizes triacylglycerol from diacylglycerol and a fatty acyl-CoA.

## Steps
1. NADH + Dihydroxyacetone phosphate + Hydrogen Ion => NAD + Glycerol 3-phosphate; catalysed by Glycerol-3-phosphate dehydrogenase [NAD(+)], cytoplasmic (Gpd1l)
2. Anteisopentacosanoyl-CoA + Glycerol 3-phosphate => Coenzyme A + LPA(a-25:0/0:0); catalysed by Glycerol-3-phosphate acyltransferase 2, mitochondrial (Gpat2)
3. Transport: LPA(a-25:0/0:0) [Mitochondrial Outer Membrane] => LPA(a-25:0/0:0) [Endoplasmic Reticulum Membrane]
4. LPA(a-25:0/0:0) + Tetradecanoyl-CoA => Coenzyme A + PA(a-25:0/14:0); catalysed by 1-acylglycerol-3-phosphate O-acyltransferase 1
5. Water + PA(a-25:0/14:0) => DG(a-25:0/14:0/0:0) + Phosphate; catalysed by Lipin 2
6. Pentadecanoyl-CoA + DG(a-25:0/14:0/0:0) => Coenzyme A + TG(a-25:0/14:0/15:0); catalysed by Diacylglycerol O-acyltransferase (Dgat1)

## Linked pathways
Glycolysis via Dihydroxyacetone phosphate

## Proteins
Glycerol-3-phosphate dehydrogenase [NAD(+)] (Gpd1l, D3ZAP9); Glycerol-3-phosphate acyltransferase 2, mitochondrial (Gpat2, D3ZI76); 1-acylglycerol-3-phosphate O-acyltransferase 1; Lipin 2; Diacylglycerol O-acyltransferase 1 (Dgat1, Q9ERM3)

## Metabolites
Anteisopentacosanoyl-CoA; Coenzyme A; DG(a-25:0/14:0/0:0); Dihydroxyacetone phosphate; Glycerol 3-phosphate; Hydrogen Ion; LPA(a-25:0/0:0); NAD; NADH; PA(a-25:0/14:0); Pentadecanoyl-CoA; Phosphate; TG(a-25:0/14:0/15:0); Tetradecanoyl-CoA; Water